filtered-Reactions.tbl (DriesClose/Validation-PaRMMoSaHN): pyruvate fermentation to hexanol (engineered)
Organism: an organism or community that the file does not name
37 reactions and 8 genes.

1. Butanoyl-CoA:(acceptor) 2,3-oxidoreductase, EC 1.3.1.44
   H+ + NADH + Crotonyl-CoA → NAD + Butyryl-CoA  (cytosol)
   Genes: EGBHEG_01665

2. butanoyl-CoA:acetyl-CoA C-butanoyltransferase, EC 2.3.1.9, 2.3.1.16
   Acetyl-CoA + Butyryl-CoA ⇌ CoA + 3-Oxohexanoyl-CoA  (cytosol)
   Genes: EGBHEG_13825 or EGBHEG_24725

3. (S)-Hydroxyhexanoyl-CoA:NAD+ oxidoreductase, EC 1.1.1.35
   NAD + (S)-Hydroxyhexanoyl-CoA ⇌ H+ + NADH + 3-Oxohexanoyl-CoA  (cytosol)
   Genes: EGBHEG_23535

4. (S)-3-Hydroxybutanoyl-CoA:NAD+ oxidoreductase, EC 1.1.1.35
   NAD + (S)-3-Hydroxybutyryl-CoA ⇌ H+ + NADH + Acetoacetyl-CoA  (cytosol)
   Genes: EGBHEG_23535

5. Acetyl-CoA:acetyl-CoA C-acetyltransferase, EC 2.3.1.16, 2.3.1.9
   2 Acetyl-CoA ⇌ CoA + Acetoacetyl-CoA  (cytosol)
   Genes: EGBHEG_13825 or EGBHEG_24725

6. (S)-3-Hydroxydodecanoyl-CoA hydro-lyase, EC 4.2.1.74
   (S)-3-Hydroxydodecanoyl-CoA ⇌ H2O + (2E)-Dodecenoyl-CoA  (cytosol)
   Genes: EGBHEG_23555

7. (S)-3-Hydroxyhexadecanoyl-CoA:NAD+ oxidoreductase, EC 1.1.1.35
   NAD + (S)-3-Hydroxyhexadecanoyl-CoA ⇌ H+ + NADH + 3-Oxopalmitoyl-CoA  (cytosol)
   Genes: EGBHEG_23535

8. (S)-3-Hydroxyhexadecanoyl-CoA hydro-lyase, EC 4.2.1.74
   (S)-3-Hydroxyhexadecanoyl-CoA ⇌ H2O + (2E)-Hexadecenoyl-CoA  (cytosol)
   Genes: EGBHEG_23555

9. (S)-3-Hydroxydodecanoyl-CoA:NAD+ oxidoreductase, EC 1.1.1.35
   NAD + (S)-3-Hydroxydodecanoyl-CoA ⇌ H+ + NADH + 3-Oxododecanoyl-CoA  (cytosol)
   Genes: EGBHEG_23535

10. (S)-Hydroxydecanoyl-CoA:NAD+ oxidoreductase, EC 1.1.1.35
   NAD + (S)-Hydroxydecanoyl-CoA ⇌ H+ + NADH + 3-Oxodecanoyl-CoA  (cytosol)
   Genes: EGBHEG_23535

11. (S)-Hydroxydecanoyl-CoA hydro-lyase, EC 4.2.1.74
   (S)-Hydroxydecanoyl-CoA ⇌ H2O + (2E)-Decenoyl-CoA  (cytosol)
   Genes: EGBHEG_23555

12. (S)-Hydroxyoctanoyl-CoA:NAD+ oxidoreductase, EC 1.1.1.35
   NAD + (S)-Hydroxyoctanoyl-CoA ⇌ H+ + NADH + 3-Oxooctanoyl-CoA  (cytosol)
   Genes: EGBHEG_23535

13. (S)-Hydroxyoctanoyl-CoA hydro-lyase, EC 4.2.1.74
   (S)-Hydroxyoctanoyl-CoA ⇌ H2O + (2E)-Octenoyl-CoA  (cytosol)
   Genes: EGBHEG_23555

14. (S)-Hydroxyhexanoyl-CoA hydro-lyase, EC 4.2.1.74
   (S)-Hydroxyhexanoyl-CoA ⇌ H2O + (2E)-Hexenoyl-CoA  (cytosol)
   Genes: EGBHEG_23555

15. trans-2-hexenoyl-CoA  reductase (NAD+), EC 1.3.1.44
   H+ + NADH + (2E)-Hexenoyl-CoA → NAD + Hexanoyl-CoA  (cytosol)
   Genes: EGBHEG_01665

16. 3alpha,7alpha,24-trihydroxy-5beta-cholestanoyl-CoA:NAD+ oxidoreductase, EC 1.1.1.35
   NAD + 3alpha,7alpha,24-Trihydroxy-5beta-cholestanoyl-CoA ⇌ H+ + NADH + 3alpha,7alpha-Dihydroxy-5beta-24-oxocholestanoyl-CoA  (cytosol)
   Genes: EGBHEG_23535

17. 3alpha,7alpha,12alpha,24-tetrahydroxy-5beta-cholestanoyl-CoA:NAD+ oxidoreductase, EC 1.1.1.35
   NAD + 3alpha,7alpha,12alpha,24-Tetrahydroxy-5beta-cholestanoyl-CoA ⇌ H+ + NADH + 3alpha,7alpha,12alpha-Trihydroxy-5beta-24-oxocholestanoyl-CoA  (cytosol)
   Genes: EGBHEG_23535

18. 3alpha,7alpha,12alpha,24-tetrahydroxy-5beta-cholestanoyl-CoA:NAD+ oxidoreductase, EC 1.1.1.35
   NAD + (24R,25R)-3alpha,7alpha,12alpha,24-Tetrahydroxy-5beta-cholestan-26- oyl-CoA ⇌ H+ + NADH + 3alpha,7alpha,12alpha-Trihydroxy-5beta-24-oxocholestanoyl-CoA  (cytosol)
   Genes: EGBHEG_23535

19. (3S)-3-Hydroxyacyl-CoA:NAD+ oxidoreductase, EC 1.1.1.35
   NAD + (Hydroxymethylphenyl)succinyl-CoA ⇌ H+ + NADH + Benzoylsuccinyl-CoA  (cytosol)
   Genes: EGBHEG_23535

20. (S)-3-hydroxyacyl-CoA:NAD+ oxidoreductase, EC 1.1.1.35
   H+ + NADH + 3-Oxoadipyl-CoA → NAD + (3S)-3-Hydroxyadipyl-CoA  (cytosol)
   Genes: EGBHEG_23535

21. (3S)-3-Hydroxyacyl-CoA:NAD+ oxidoreductase, EC 1.1.1.35
   NAD + (S)-3-Hydroxyacyl-CoA ⇌ H+ + NADH + 3-Oxoacyl-CoA  (cytosol)
   Genes: EGBHEG_23535

22. (3S)-3-Hydroxyacyl-CoA hydro-lyase, EC 4.2.1.74
   (S)-3-Hydroxyacyl-CoA ⇌ H2O + trans-2-Enoyl-CoA  (cytosol)
   Genes: EGBHEG_23555

23. (S)-3-Hydroxytetradecanoyl-CoA:NAD+ oxidoreductase, EC 1.1.1.35
   H+ + NADH + 3-Oxotetradecanoyl-CoA → NAD + (S)-3-Hydroxytetradecanoyl-CoA  (cytosol)
   Genes: EGBHEG_23535

24. (S)-3-Hydroxytetradecanoyl-CoA hydro-lyase, EC 4.2.1.74
   (S)-3-Hydroxytetradecanoyl-CoA ⇌ H2O + (2E)-Tetradecenoyl-CoA  (cytosol)
   Genes: EGBHEG_23555

25. rxn07679, EC 4.2.1.74
   3-Hydroxy-OPC8-CoA ⇌ H2O + trans-2-Enoyl-OPC8-CoA  (cytosol)
   Genes: EGBHEG_23555

26. rxn07680, EC 1.1.1.35
   NAD + 3-Hydroxy-OPC8-CoA ⇌ H+ + NADH + 3-Oxo-OPC8-CoA  (cytosol)
   Genes: EGBHEG_23535

27. rxn07683, EC 4.2.1.74
   3-Hydroxy-OPC6-CoA ⇌ H2O + trans-2-Enoyl-OPC6-CoA  (cytosol)
   Genes: EGBHEG_23555

28. rxn07684, EC 1.1.1.35
   NAD + 3-Hydroxy-OPC6-CoA ⇌ H+ + NADH + 3-Oxo-OPC6-CoA  (cytosol)
   Genes: EGBHEG_23535

29. rxn07687, EC 4.2.1.74
   3-Hydroxy-OPC4-CoA ⇌ H2O + trans-2-Enoyl-OPC4-CoA  (cytosol)
   Genes: EGBHEG_23555

30. rxn07688, EC 1.1.1.35
   NAD + 3-Hydroxy-OPC4-CoA ⇌ H+ + NADH + 3-Oxo-OPC4-CoA  (cytosol)
   Genes: EGBHEG_23535

31. 3-hydroxy-5-methylhex-4-enoyl-CoA:NAD+ oxidoreductase, EC 1.1.1.35
   NAD + 3-Hydroxy-5-methylhex-4-enoyl-CoA ⇌ H+ + NADH + 5-Methyl-3-oxo-4-hexenoyl-CoA  (cytosol)
   Genes: EGBHEG_23535

32. 3-hydroxyacyl-CoA dehydrogenase (3-oxooctadecanoyl-CoA), EC 1.1.1.35
   NAD + (S)-3-Hydroxyoctadecanoyl-CoA → H+ + NADH + 3-Oxostearoyl-CoA  (cytosol)
   Genes: EGBHEG_23535

33. 3-Hydroxy-2-methylpropanoate:NAD+ oxidoreductase, EC 1.1.1.35
   NAD + (2R)-3-hydroxy-2-methylpropanoate ⇌ H+ + NADH + (2S)-2-methyl-3-oxopropanoate  (cytosol)
   Genes: EGBHEG_23535

34. trans-2-enoyl-CoA reductase (NAD+), EC 1.3.1.44
   H+ + NADH + 4-methylpent-2-enoyl-CoA → NAD + 4-methylpentanoyl-CoA  (cytosol)
   Genes: EGBHEG_01665

35. pyruvate ferredoxin oxidoreductase, EC 1.2.7.1, 1.2.7.2
   H+ + CO2 + Acetyl-CoA + 2 Reducedferredoxin ⇌ Pyruvate + CoA + 2 Oxidizedferredoxin  (cytosol)
   Genes: EGBHEG_00510 or EGBHEG_09725 or EGBHEG_20805

36. PDH2, EC 1.2.7.1, 1.2.7.2
   2 H+ + Pyruvate + CoA + FMN → CO2 + Acetyl-CoA + FMNH2  (cytosol)
   Genes: EGBHEG_00510 or EGBHEG_09725 or EGBHEG_20805

37. 2-oxobutanoate:ferredoxin 2-oxidoreductase (CoA-propionylating), EC 1.2.7.1, 1.2.7.2
   CoA + 2-Oxobutyrate + 2 Oxidizedferredoxin → H+ + CO2 + Propionyl-CoA + 2 Reducedferredoxin  (cytosol)
   Genes: EGBHEG_00510 or EGBHEG_09725 or EGBHEG_20805